# Glycerophospholipid metabolism - Yersinia pestis Harbin35
KEGG pathway ypj00564
Organism: Yersinia pestis Harbin35 (Prokaryotes > Bacteria > Enterobacteria > Yersinia)
Derived from the reference map by orthology, which does not show that the pathway is active here.
Class: Metabolism > Lipid metabolism

## Phosphatidylethanolamine (PE) biosynthesis, PA => PS => PE (module M00093, complete in this genome)
1) Phosphatidate => CDP-diacylglycerol. CTP + Phosphatidate <=> Diphosphate + CDP-diacylglycerol (R01799, EC 2.7.7.41). Catalysed by phosphatidate cytidylyltransferase: CH55_1638, cdsA (CH55_3800).
2) CDP-diacylglycerol => Phosphatidylserine. CDP-diacylglycerol + L-Serine <=> CMP + Phosphatidylserine (R01800, EC 2.7.8.8). Catalysed by CDP-diacylglycerol---serine O-phosphatidyltransferase: pssA (CH55_1842).
3) Phosphatidylserine => Phosphatidylethanolamine. Phosphatidylserine <=> Phosphatidylethanolamine + CO2 (R02055, EC 4.1.1.65). Catalysed by phosphatidylserine decarboxylase: psd (CH55_3402).

## Further reactions
- 1,2-Diacyl-sn-glycerol => Phosphatidate. ATP + 1,2-Diacyl-sn-glycerol <=> ADP + Phosphatidate (R02240, EC 2.7.1.107). Catalysed by diacylglycerol kinase (ATP): dgkA (CH55_3450).
- Phosphatidylcholine => 1-Acyl-sn-glycero-3-phosphocholine. Phosphatidylcholine + H2O <=> 1-Acyl-sn-glycero-3-phosphocholine + Fatty acid (R01315, EC 3.1.1.4). Catalysed by phospholipase A1/A2: pldA (CH55_3181).
- Phosphatidylcholine => 2-Acyl-sn-glycero-3-phosphocholine. Phosphatidylcholine + H2O <=> 2-Acyl-sn-glycero-3-phosphocholine + Fatty acid (R01316, EC 3.1.1.32). Catalysed by phospholipase A1/A2: pldA.
- sn-Glycero-3-phosphocholine => sn-Glycerol 3-phosphate + Choline. sn-Glycero-3-phosphocholine + H2O <=> Choline + sn-Glycerol 3-phosphate (R01030, EC 3.1.4.46). Catalysed by glycerophosphoryl diester phosphodiesterase: CH55_3188, CH55_3224.
- sn-Glycerol 3-phosphate <=> Glycerone phosphate. sn-Glycerol 3-phosphate + NAD+ <=> Glycerone phosphate + NADH + H+ (R00842, EC 1.1.1.94). Catalysed by glycerol-3-phosphate dehydrogenase (NAD(P)+): CH55_3029.
- 1-Acyl-sn-glycerol 3-phosphate => Phosphatidate. Phosphatidate + CoA <=> 1-Acyl-sn-glycerol 3-phosphate + Acyl-CoA (R02241, EC 2.3.1.51). Catalysed by 1-acyl-sn-glycerol-3-phosphate acyltransferase: plsC (CH55_2141).
- sn-Glycerol 3-phosphate <=> Glycerone phosphate. sn-Glycerol 3-phosphate + NADP+ <=> Glycerone phosphate + NADPH + H+ (R00844, EC 1.1.1.94). Catalysed by glycerol-3-phosphate dehydrogenase (NAD(P)+): CH55_3029.
- sn-Glycerol 3-phosphate <=> Glycerone phosphate. sn-Glycerol 3-phosphate + FAD <=> Glycerone phosphate + FADH2 (R00848, EC 1.1.5.3). Catalysed by glycerol-3-phosphate dehydrogenase: CH55_2615, glpA (CH55_3189); glycerol-3-phosphate dehydrogenase subunit B: glpB (CH55_3190); glycerol-3-phosphate dehydrogenase subunit C: glpC (CH55_3191).
- sn-Glycerol 3-phosphate => 1-Acyl-sn-glycerol 3-phosphate. sn-Glycerol 3-phosphate + Acyl-CoA <=> 1-Acyl-sn-glycerol 3-phosphate + CoA (R00851, EC 2.3.1.15). Catalysed by glycerol-3-phosphate O-acyltransferase: plsB (CH55_3451).
- sn-Glycerol 3-phosphate => 1-Acyl-sn-glycerol 3-phosphate. Acyl phosphate + sn-Glycerol 3-phosphate <=> 1-Acyl-sn-glycerol 3-phosphate + Orthophosphate (R12241, EC 2.3.1.275). Catalysed by acyl phosphate:glycerol-3-phosphate acyltransferase: plsY (CH55_2166).
- Phosphatidylserine => 2-Acyl-sn-glycero-3-phosphoserine. Phosphatidylserine + H2O <=> 2-Acyl-sn-glycero-3-phosphoserine + Fatty acid (R04034, EC 3.1.1.32). Catalysed by phospholipase A1/A2: pldA.
- Phosphatidylethanolamine => 1-Acyl-sn-glycero-3-phosphoethanolamine. Phosphatidylethanolamine + H2O <=> 1-Acyl-sn-glycero-3-phosphoethanolamine + Fatty acid (R02053, EC 3.1.1.4). Catalysed by phospholipase A1/A2: pldA.
- sn-Glycero-3-phosphoethanolamine => Ethanolamine + sn-Glycerol 3-phosphate. sn-Glycero-3-phosphoethanolamine + H2O <=> Ethanolamine + sn-Glycerol 3-phosphate (R01470, EC 3.1.4.46). Catalysed by glycerophosphoryl diester phosphodiesterase: CH55_3188, CH55_3224.
- Phosphatidylethanolamine => 2-Acyl-sn-glycero-3-phosphoethanolamine. Phosphatidylethanolamine + H2O <=> 2-Acyl-sn-glycero-3-phosphoethanolamine + Fatty acid (R02054, EC 3.1.1.32). Catalysed by phospholipase A1/A2: pldA.
- 2-Acyl-sn-glycero-3-phosphoethanolamine => Phosphatidylethanolamine. Acyl-[acyl-carrier protein] + 2-Acyl-sn-glycero-3-phosphoethanolamine <=> Acyl-carrier protein + Phosphatidylethanolamine (R04864, EC 2.3.1.40). Catalysed by acyl-[acyl-carrier-protein]-phospholipid O-acyltransferase / long-chain-fatty-acid--[acyl-carrier-protein] ligase: CH55_3749.
- CDP-diacylglycerol => Phosphatidate. CDP-diacylglycerol + H2O <=> CMP + Phosphatidate (R01797, EC 3.6.1.26). Catalysed by CDP-diacylglycerol pyrophosphatase: CH55_2666.
- CDP-diacylglycerol => Phosphatidylglycerophosphate. CDP-diacylglycerol + sn-Glycerol 3-phosphate <=> CMP + Phosphatidylglycerophosphate (R01801, EC 2.7.8.5). Catalysed by CDP-diacylglycerol---glycerol-3-phosphate 3-phosphatidyltransferase: pgsA (CH55_808).
- Phosphatidylglycerophosphate => Phosphatidylglycerol. Phosphatidylglycerophosphate + H2O <=> Phosphatidylglycerol + Orthophosphate (R02029, EC 3.1.3.27). Catalysed by phosphatidylglycerophosphatase A: pgpA (CH55_1756); phosphatidylglycerophosphatase B: CH55_314; phosphatidylglycerophosphatase C: CH55_1439.
- Phosphatidylglycerol => Cardiolipin. 2 Phosphatidylglycerol <=> Cardiolipin + Glycerol (R07390, EC 2.7.8.-). Catalysed by cardiolipin synthase A/B: cls (CH55_280).

## Other genes on the map
- CH55_3185: prolyl oligopeptidase family protein [K01048; EC 3.1.1.5]

## Modules complete in this genome
- Phosphatidylethanolamine (PE) biosynthesis, PA => PS => PE (M00093)
